Lipoic acid metabolism in Polynucleobacter necessarius subsp. necessarius (strain STIR1)
Subsystem of Path2Models BMID000000140517, a genome-scale metabolic model of Polynucleobacter necessarius subsp. necessarius (strain STIR1). It holds 4 reactions and 2 genes.
The model assigns no subsystems; reactions are grouped by the KEGG pathway of their KEGG reaction, so a group may be only a fragment of its pathway. Arrows are two-way because the pipeline did not curate directions.

1. protein N6-(octanoyl)lysine:sulfur sulfurtransferase, EC 2.8.1.8
   2 5'-deoxyadenosine + 2 L-methionine zwitterion + a [lipoyl-carrier protein] N6-lipoyl-L-lysine <=> 2 S-adenosyl-L-methionine + Protein N6-(octanoyl)lysine + 2 a sulfur acceptor  (intracellular)
   Genes: Pnec_1668

2. octanoyl-[acp]:protein N6-octanoyltransferase, EC 2.3.1.181
   apoprotein + octanoyl-[acyl-carrier protein] <=> Protein N6-(octanoyl)lysine + holo-[acyl-carrier protein]  (intracellular)
   Genes: Pnec_1669

3. lipoyl-[acp]:protein N6-lipoyltransferase, EC 2.3.1.181
   holo-[acyl-carrier protein] + a [lipoyl-carrier protein] N6-lipoyl-L-lysine <=> Lipoyl-[acp] + apoprotein  (intracellular)
   Genes: Pnec_1669

4. octanoyl-[acp]:sulfur sulfurtransferase, EC 2.8.1.8
   2 5'-deoxyadenosine + 2 L-methionine zwitterion + Lipoyl-[acp] <=> 2 S-adenosyl-L-methionine + 2 a sulfur acceptor + octanoyl-[acyl-carrier protein]  (intracellular)
   Genes: Pnec_1668